ModelinRefCondition_pre3a (SystemsBioinformatics/cbmpy): Transport, Outer Membrane Porin
Organism: an organism or community that the file does not name
44 reactions.
The model file names no subsystems; reactions are grouped by the subsystem or pathway that their identifiers have in BiGG, VMH, KEGG or MetaCyc, so a group may be only a fragment of its pathway.

- Calcium [extracellular space] ⇌ Calcium [periplasm]. calcium (Ca+2) transport via diffusion (extracellular to periplasm) (EC 3.6.3.8), no gene assigned.
- L-Glutamate [extracellular space] ⇌ L-Glutamate [periplasm]. L-glutamate transport via diffusion (extracellular to periplasm), no gene assigned.
- Glycine [extracellular space] ⇌ Glycine [periplasm]. Glycine transport via diffusion (extracellular to periplasm), no gene assigned.
- L-Glutamine [extracellular space] ⇌ L-Glutamine [periplasm]. L-glutamine transport via diffusion (extracellular to periplasm), no gene assigned.
- Fe2+ [extracellular space] ⇌ Fe2+ [periplasm]. iron (II) transport via diffusion (extracellular to periplasm), no gene assigned.
- Molybdate [extracellular space] ⇌ Molybdate [periplasm]. molybdate transport via diffusion (extracellular to periplasm), no gene assigned.
- H2O [extracellular space] ⇌ H2O [periplasm]. H2O transport via diffusion (extracellular to periplasm), no gene assigned.
- H+ [extracellular space] ⇌ H+ [periplasm]. proton transport via diffusion (extracellular to periplasm), no gene assigned.
- L-Malate [extracellular space] ⇌ L-Malate [periplasm]. Malate transport via diffusion (extracellular to periplasm), no gene assigned.
- Pyruvate [extracellular space] ⇌ Pyruvate [periplasm]. pyruvate transport via diffusion (extracellular to periplasm), no gene assigned.
- 2-Oxoglutarate [extracellular space] ⇌ 2-Oxoglutarate [periplasm]. alpha-ketoglutarate transport via diffusion (extracellular to periplasm), no gene assigned.
- H2 [extracellular space] ⇌ H2 [periplasm]. hydrogen transport, no gene assigned.
- Sucrose [extracellular space] ⇌ Sucrose [periplasm]. sucrose transport transport via diffusion (extracellular to periplasm), no gene assigned.
- D-Glucose [extracellular space] ⇌ D-Glucose [periplasm]. glucose transport via diffusion (extracellular to periplasm), no gene assigned.
- L-Leucine [extracellular space] ⇌ L-Leucine [periplasm]. L-leucine transport via diffusion (extracellular to periplasm), no gene assigned.
- Cu2+ [extracellular space] ⇌ Cu2+ [periplasm]. copper (Cu+2) transport via diffusion (extracellular to periplasm), no gene assigned.
- L-Alanine [extracellular space] ⇌ L-Alanine [periplasm]. L-alanine transport via diffusion (extracellular to periplasm), no gene assigned.
- Ammonium [extracellular space] ⇌ Ammonium [periplasm]. ammonia transport via diffusion (extracellular to periplasm), no gene assigned.
- L-Arginine [extracellular space] ⇌ L-Arginine [periplasm]. L-arginine transport via diffusion (extracellular to periplasm), no gene assigned.
- Sulfate [extracellular space] ⇌ Sulfate [periplasm]. sulfate transport via diffusion (extracellular to periplasm), no gene assigned.
- Spermidine [extracellular space] ⇌ Spermidine [periplasm]. spermidine transport via diffusion (extracellular to periplasm), no gene assigned.
- L-Proline [extracellular space] ⇌ L-Proline [periplasm]. L-proline transport via diffusion (extracellular to periplasm), no gene assigned.
- Putrescine [extracellular space] ⇌ Putrescine [periplasm]. putrescine transport via diffusion (extracellular to periplasm), no gene assigned.
- Ethanol [extracellular space] ⇌ Ethanol [periplasm]. Ethanol transport via diffusion (extracellular to periplasm), no gene assigned.
- L-Histidine [extracellular space] ⇌ L-Histidine [periplasm]. L-histidine transport via diffusion (extracellular to periplasm), no gene assigned.
- O2 [extracellular space] ⇌ O2 [periplasm]. oxygen transport via diffusion (extracellular to periplasm), no gene assigned.
- Fe3+ [extracellular space] ⇌ Fe3+ [periplasm]. iron (III) transport via diffusion (extracellular to periplasm), no gene assigned.
- Acetate [extracellular space] ⇌ Acetate [periplasm]. acetate transport via diffusion (extracellular to periplasm), no gene assigned.
- Mn2+ [extracellular space] ⇌ Mn2+ [periplasm]. Manganese (Mn+2) transport via diffusion (extracellular to periplasm), no gene assigned.
- Sodium [extracellular space] ⇌ Sodium [periplasm]. sodium transport via diffusion (extracellular to periplasm), no gene assigned.
- L-Lysine [extracellular space] ⇌ L-Lysine [periplasm]. L-lysine transport via diffusion (extracellular to periplasm), no gene assigned.
- Urea [extracellular space] ⇌ Urea [periplasm]. Urea transport via diffusion (extracellular to periplasm), no gene assigned.
- Nitrate [extracellular space] ⇌ Nitrate [periplasm]. nitrate transport via diffusion (extracellular to periplasm), no gene assigned.
- Fumarate [extracellular space] ⇌ Fumarate [periplasm]. fumarate transport via diffusion (extracellular to periplasm), no gene assigned.
- D-Fructose [extracellular space] ⇌ D-Fructose [periplasm]. D-fructose transport via diffusion (extracellular to periplasm), no gene assigned.
- Co2+ [extracellular space] ⇌ Co2+ [periplasm]. cobalt (Co+2) transport via diffusion (extracellular to periplasm), no gene assigned.
- Succinate [extracellular space] ⇌ Succinate [periplasm]. succinate transport via diffusion (extracellular to periplasm), no gene assigned.
- Cyanate [extracellular space] ⇌ Cyanate [periplasm]. Cyanate transport via diffusion (extracellular to periplasm), no gene assigned.
- Phosphate [extracellular space] ⇌ Phosphate [periplasm]. phosphate transport via diffusion (extracellular to periplasm), no gene assigned.
- Citrate [extracellular space] ⇌ Citrate [periplasm]. citrate transport via diffusion (extracellular to periplasm), no gene assigned.
- L-Serine [extracellular space] ⇌ L-Serine [periplasm]. L-serine transport via diffusion (extracellular to periplasm), no gene assigned.
- CO2 [extracellular space] ⇌ CO2 [periplasm]. CO2 transport via diffusion (extracellular to periplasm), no gene assigned.
- Zinc [extracellular space] ⇌ Zinc [periplasm]. zinc (Zn+2) transport via diffusion (extracellular to periplasm), no gene assigned.
- magnesium [extracellular space] ⇌ magnesium [periplasm]. magnesium (Mg+2) transport via diffusion (extracellular to periplasm), no gene assigned.